One subsystem of protein (wtscott31/megasphaera-mjr8396c-gem), a genome-scale metabolic model of an organism or community that the file does not name: 4 reactions and 1 gene.

reaction | equation | compartment | EC | gene rule | PMID
1,2-Ethanediol:NAD+ oxidoreductase | NAD + 1,2-Ethanediol ⇌ H+ + NADH + Glycolaldehyde | cytosol | 1.1.1.77 | WP_003808254.1 | -
Propane-1,2-diol:NAD+ oxidoreductase | NAD + 1,2-Propanediol ⇌ H+ + NADH + L-Lactaldehyde | cytosol | 1.1.1.77 | WP_003808254.1 | -
(S)-Propane-1,2-diol:NAD+ oxidoreductase | NAD + (2S)-propane-1,2-diol ⇌ H+ + NADH + L-Lactaldehyde | cytosol | 1.1.1.77 | WP_003808254.1 | -
(R)-Propane-1,2-diol:NAD+ oxidoreductase | NAD + (R)-1,2-Propanediol ⇌ H+ + NADH + D-Lactaldehyde | cytosol | 1.1.1.77 | WP_003808254.1 | -

Subsystem: FUCDEGRA-NP